A KEGG organism pathway
Organism: Granulicella sp. 5B5 (Prokaryotes > Bacteria > Acidobacteriota > Granulicella)
Projected from a reference pathway through KEGG orthologs, so not all of it need apply to this organism.
Only part of this genome's gene assignments is listed here.

Reactions:
- Succinate semialdehyde => Succinate. Succinate semialdehyde + NAD+ + H2O <=> Succinate + NADH + H+ (R00713, EC 1.2.1.16). Catalysed by succinate-semialdehyde dehydrogenase / glutarate-semialdehyde dehydrogenase: GOB94_05400, GOB94_15330.
- Succinate semialdehyde => Succinate. Succinate semialdehyde + NADP+ + H2O <=> Succinate + NADPH + H+ (R00714, EC 1.2.1.16, 1.2.1.79). Catalysed by succinate-semialdehyde dehydrogenase / glutarate-semialdehyde dehydrogenase: GOB94_05400, GOB94_15330.
- Succinate <=> Fumarate. Quinone + Succinate <=> Hydroquinone + Fumarate (R02164, EC 1.3.5.1). Catalysed by succinate dehydrogenase flavoprotein subunit: sdhA (GOB94_02800); succinate dehydrogenase iron-sulfur subunit: sdhB (GOB94_02810); succinate dehydrogenase cytochrome b subunit: GOB94_02795.
- Pyruvate => (S)-2-Acetolactate. (S)-2-Acetolactate + CO2 <=> 2 Pyruvate (R00226, EC 2.2.1.6). Catalysed by acetolactate synthase I/II/III large subunit: ilvB (GOB94_04685); acetolactate synthase I/III small subunit: ilvN (GOB94_04700).
- Pyruvate => Acetyl-CoA. 2 Reduced ferredoxin + Acetyl-CoA + CO2 + 2 H+ <=> 2 Oxidized ferredoxin + Pyruvate + CoA (R01196, EC 1.2.7.11). Catalysed by 2-oxoglutarate/2-oxoacid ferredoxin oxidoreductase subunit beta: GOB94_06330.

This pathway is Butanoate metabolism - Granulicella sp. 5B5.
KEGG pathway grb00650
Class: Metabolism > Carbohydrate metabolism
